Thiamine metabolism in Rickettsia akari str. Hartford
Subsystem of KBase model GCF_000018205.1, a genome-scale metabolic model of Rickettsia akari str. Hartford. It holds 4 reactions.
The model file names no subsystems; reactions are grouped by the subsystem or pathway that their identifiers have in BiGG, VMH, KEGG or MetaCyc, so a group may be only a fragment of its pathway.

1. ATP:4-amino-2-methyl-5-phosphomethylpyrimidine phosphotransferase (rxn03108_c0), EC 2.7.4.7
   ATP + H+ + 4-Amino-5-phosphomethyl-2-methylpyrimidine → ADP + 4-Amino-2-methyl-5-diphosphomethylpyrimidine  (cytosol)
   KEGG R04509

2. 2-methyl-4-amino-5-hydroxymethylpyrimidine-diphosphate:4-methyl-5-(2-phosphoethyl)-thiazole 2-methyl-4-aminopyridine-5-methenyltransferase (rxn02305_c0), EC 2.5.1.3
   4-Methyl-5--2-phosphoethyl-thiazole + 4-Amino-2-methyl-5-diphosphomethylpyrimidine → PPi + Thiamine phosphate  (cytosol)
   KEGG R03223

3. ATP:thiamin-phosphate phosphotransferase (rxn00438_c0), EC 2.7.4.16
   ATP + H+ + Thiamine phosphate → ADP + TPP  (cytosol)
   KEGG R00617

4. 1-Deoxy-D-xylulose-5-phosphate pyruvate-lyase (carboxylating) (rxn03909_c0), EC 2.2.1.7
   Pyruvate + H+ + Glyceraldehyde3-phosphate → CO2 + 1-deoxy-D-xylulose5-phosphate  (cytosol)
   KEGG R05636